570508.6 (emmamglass/PATHGENN): Pyruvate metabolism
Organism: Helicobacter pylori P12
6 reactions and 8 genes.
The model file names no subsystems; reactions are grouped by the subsystem or pathway that their identifiers have in BiGG, VMH, KEGG or MetaCyc, so a group may be only a fragment of its pathway.
Gene identifiers with a prefix, such as kol:Kole_0583, appear to be sequence matches in KEGG and can belong to other species.

reaction | equation | compartment | EC | gene rule | PMID
Acylphosphatase | H2O + Acetylphosphate => Phosphate + Acetate + H+ | cytosol | 3.6.1.7 | kol:Kole_0583 | -
ATP:acetate adenylyltransferase | ATP + Acetate => Acetyl adenylate + PPi | cytosol | 6.2.1.1 | lok:Loa_02491 or hpp:HPP12_0399 | -
Acetyl Adenylate:Coa Acetyltransferase | CoA + Acetyl adenylate <=> AMP + Acetyl-CoA + H+ | cytosol | 6.2.1.1 | lok:Loa_02491 or hpp:HPP12_0399 | -
(S)-Malate:(acceptor) oxidoreductase | FAD + L-Malate <=> FADH2 + Oxaloacetate | cytosol | 1.1.5.4 | hpp:HPP12_0089 | -
Glyoxalase Ii | (R)-S-Lactoylglutathione + H2O <=> D-Lactate + GSH + H+ | cytosol | 3.1.2.6 | crs:FQB35_10115 or roc:HF520_14930 or hpp:HPP12_0819 | -
ATP:pyruvate, water phosphotransferase | H2O + ATP + Pyruvate => Phosphate + AMP + Phosphoenolpyruvate + 3 H+ | cytosol | 2.7.9.2 | hpp:HPP12_0121 | -